One subsystem of AGORA 1.03 Bacteroides thetaiotaomicron VPI-5482, a genome-scale metabolic model of Bacteroides thetaiotaomicron VPI-5482: 3 reactions.

1. beta-glucuronidase, hyaluronan degradation
   Water + hyaluronan => D-glucuronate + hyaluronan degradation product 1  (extracellular space)

2. beta-N-acetylhexosaminidase, hyaluronan degradation
   Water + hyaluronan degradation product 1 => N-acetyl-D-glucosamine + hyaluronan biosynthesis, precursor 1  (extracellular space)

3. beta-glucuronidase, hyaluronan degradation
   2 Water + hyaluronan biosynthesis, precursor 1 => N-acetyl-D-glucosamine + D-glucuronate  (extracellular space)

Subsystem: Hyaluronan metabolism